Transport reactions in Homo sapiens (part 1 of 22)
Subsystem of blankName (saracardoso/Metabolic_Models), a genome-scale metabolic model of Homo sapiens. It holds 4034 reactions and 586 genes.

- glucosyl-(alpha-D-mannosyl)6-beta-D-mannosyl-diacetylchitobiosyl-L-asparagine (protein) [endoplasmic reticulum] -> glucosyl-(alpha-D-mannosyl)6-beta-D-mannosyl-diacetylchitobiosyl-L-asparagine (protein) [Golgi apparatus]. MAR07294, no gene assigned. MetaNetX MNXR99837. Closed in the default model.
- (alpha-D-Glucosyl)3-(alpha-D-mannosyl)8-beta-D-mannosyl-diacetylchitobiosyl-L-asparagine (protein) [endoplasmic reticulum] -> (alpha-D-Glucosyl)3-(alpha-D-mannosyl)8-beta-D-mannosyl-diacetylchitobiosyl-L-asparagine (protein) [Golgi apparatus]. MAR07295, no gene assigned. MetaNetX MNXR99853.
- (alpha-D-Glucosyl)2-(alpha-D-mannosyl)8-beta-D-mannosyl-diacetylchitobiosyl-L-asparagine (protein) [endoplasmic reticulum] -> (alpha-D-Glucosyl)2-(alpha-D-mannosyl)8-beta-D-mannosyl-diacetylchitobiosyl-L-asparagine (protein) [Golgi apparatus]. MAR07296, no gene assigned. MetaNetX MNXR99851. Closed in the default model.
- (alpha-D-Glucosyl)-(alpha-D-mannosyl)8-beta-D-mannosyl-diacetylchitobiosyl-L-asparagine (protein) [endoplasmic reticulum] -> (alpha-D-Glucosyl)-(alpha-D-mannosyl)8-beta-D-mannosyl-diacetylchitobiosyl-L-asparagine (protein) [Golgi apparatus]. MAR07297, no gene assigned. MetaNetX MNXR99840.
- glucosyl-(alpha-D-mannosyl)7-beta-D-mannosyl-diacetylchitobiosyl-L-asparagine, isoform B (protein) [endoplasmic reticulum] -> glucosyl-(alpha-D-mannosyl)7-beta-D-mannosyl-diacetylchitobiosyl-L-asparagine, isoform B (protein) [Golgi apparatus]. MAR07298, no gene assigned. MetaNetX MNXR99838. Closed in the default model.
- glucosyl-(alpha-D-mannosyl)7-beta-D-mannosyl-diacetylchitobiosyl-L-asparagine, isoform C (protein) [endoplasmic reticulum] -> glucosyl-(alpha-D-mannosyl)7-beta-D-mannosyl-diacetylchitobiosyl-L-asparagine, isoform C (protein) [Golgi apparatus]. MAR07299, no gene assigned. MetaNetX MNXR99839. Closed in the default model.
- (alpha-D-mannosyl)7-beta-D-mannosyl-diacetylchitobiosyl-L-asparagine, isoform B (protein) [endoplasmic reticulum] -> (alpha-D-mannosyl)7-beta-D-mannosyl-diacetylchitobiosyl-L-asparagine, isoform B (protein) [Golgi apparatus]. MAR07300, no gene assigned. MetaNetX MNXR101323. Closed in the default model.
- (4Z,7Z,10Z,13Z,16Z,19Z)-docosahexaenoyl-CoA [cytosol] <-> (4Z,7Z,10Z,13Z,16Z,19Z)-docosahexaenoyl-CoA [peroxisome]. MAR02514, no gene assigned.
- (4Z,7Z,10Z,13Z,16Z)-docosapentaenoyl-CoA [cytosol] <-> (4Z,7Z,10Z,13Z,16Z)-docosapentaenoyl-CoA [peroxisome]. MAR02412, no gene assigned.
- acetyl-CoA [cytosol] <-> acetyl-CoA [peroxisome]. MAR03106, no gene assigned.
- phytanoyl-CoA [cytosol] <-> phytanoyl-CoA [peroxisome]. MAR03481, encoded by SCP2.
- 4(R),8-dimethyl-nonanoyl-CoA [cytosol] <-> 4(R),8-dimethyl-nonanoyl-CoA [peroxisome]. MAR03517, no gene assigned.
- 3alpha,7alpha,12alpha-trihydroxy-5beta-cholestanate [cytosol] -> 3alpha,7alpha,12alpha-trihydroxy-5beta-cholestanate [endoplasmic reticulum]. MAR01619 (EC 6.2.1.7), encoded by SLC27A5 or SLC27A2. PMID 12543708. MetaNetX MNXR104803. Closed in the default model.
- 3alpha,7alpha,12alpha-trihydroxy-5beta-cholestanate [cytosol] -> 3alpha,7alpha,12alpha-trihydroxy-5beta-cholestanate [mitochondria]. MAR01620 (EC 6.2.1.7), encoded by SLC27A5 or SLC27A2. PMID 12543708. KEGG R04507; MetaNetX MNXR105206, MNXR108935. Closed in the default model.
- 3alpha,7alpha,12alpha-trihydroxy-5beta-cholestanate [mitochondria] <-> 3alpha,7alpha,12alpha-trihydroxy-5beta-cholestanate [peroxisome]. Lipid, Flip-Flop Intracellular Transport (EC 2.3.1.21), no gene assigned. PMID 12840657. MetaNetX MNXR104803.
- 3alpha,7alpha,12alpha-trihydroxy-5beta-cholestanate [cytosol] <-> 3alpha,7alpha,12alpha-trihydroxy-5beta-cholestanate [peroxisome]. MAR01623, no gene assigned.
- 3alpha,7alpha,12alpha-trihydroxy-5beta-cholestanate [cytosol] + ATP [cytosol] + H2O [cytosol] -> 3alpha,7alpha,12alpha-trihydroxy-5beta-cholestanate [peroxisome] + ADP [cytosol] + H+ [cytosol] + Pi [cytosol]. MAR01622, encoded by ABCD3. PMID 17173541. MetaNetX MNXR106326.
- 25(R)THCA-CoA [cytosol] <-> 25(R)THCA-CoA [peroxisome]. MAR01629 (EC 1.14.13.95), encoded by CYP8B1. PMID 12543708. MetaNetX MNXR125295.
- 25(R)THCA-CoA [cytosol] <-> 25(R)THCA-CoA [mitochondria]. MAR01630 (EC 1.14.13.95), encoded by CYP8B1. PMID 12543708. MetaNetX MNXR125295.
- 25(R)THCA-CoA [cytosol] -> 25(R)THCA-CoA [endoplasmic reticulum]. MAR01631 (EC 1.14.13.95), encoded by CYP8B1. PMID 12543708. MetaNetX MNXR125295. Closed in the default model.
- 25(R)THCA-CoA [endoplasmic reticulum] + ATP [endoplasmic reticulum] + H2O [endoplasmic reticulum] -> 25(R)THCA-CoA [peroxisome] + ADP [endoplasmic reticulum] + H+ [endoplasmic reticulum] + Pi [endoplasmic reticulum]. Postulated Transport Reaction, no gene assigned. PMID 12543708, 17034878. MetaNetX MNXR105424. Closed in the default model.
- cholate [peroxisome] -> cholate [cytosol]. MAR01665 (EC 6.2.1.7), encoded by SLC27A5 or SLC27A2. PMID 12543708. MetaNetX MNXR125298.
- cholate [cytosol] <-> cholate [endoplasmic reticulum]. MAR01850, no gene assigned. PMID 15975683. MetaNetX MNXR105409.
- ATP [cytosol] + cholate [cytosol] + H2O [cytosol] -> ADP [cytosol] + cholate [extracellular] + H+ [cytosol] + Pi [cytosol]. MAR08658, encoded by ABCB11 or ABCC3. Rhea 50049, 50048; MetaNetX MNXR96698. Closed in the default model.
- cholate [extracellular] + HCO3- [cytosol] -> cholate [cytosol] + HCO3- [extracellular]. MAR08659, encoded by SLCO1A2 or SLCO1B3 or SLCO1B1. MetaNetX MNXR96695. Closed in the default model.
- HCO3- [cytosol] + serotonin [extracellular] + S-glutathionyl-ethacrynic acid [cytosol] <-> HCO3- [extracellular] + serotonin [cytosol] + S-glutathionyl-ethacrynic acid [extracellular]. MAR01903, encoded by SLC7A9 or SLCO1A2 or SLCO1B3. PMID 14579113. MetaNetX MNXR106305.
- GSH [cytosol] + HCO3- [cytosol] + lithocholate [extracellular] <-> GSH [extracellular] + HCO3- [extracellular] + lithocholate [cytosol]. MAR06060, encoded by SLCO1A2 and SLCO1B3. PMID 11076394, 11076396, 14579113. MetaNetX MNXR106040.
- GSH [cytosol] + HCO3- [cytosol] + sulfoglycolithocholate [extracellular] <-> GSH [extracellular] + HCO3- [extracellular] + sulfoglycolithocholate [cytosol]. MAR06066, encoded by SLCO1A2 and SLCO1B3. PMID 11076394, 11076396, 14579113. MetaNetX MNXR106046.
- bilirubin [extracellular] + GSH [cytosol] + HCO3- [cytosol] <-> bilirubin [cytosol] + GSH [extracellular] + HCO3- [extracellular]. MAR06095, encoded by SLCO1A2 and SLCO1B3. PMID 11076394, 11076396, 14579113. MetaNetX MNXR106090.
- bilirubin [cytosol] <-> bilirubin [endoplasmic reticulum]. MAR04765, no gene assigned. PMID 12883891, 12856180, 11023036, 1554704, 18021224, 4553030, 793184, 8725559, 8781017, 12739169. MetaNetX MNXR96262.
- bilirubin [cytosol] + Na+ [cytosol] -> bilirubin [endoplasmic reticulum] + Na+ [endoplasmic reticulum]. MAR05004, encoded by CP. PMID 11023036, 1554704, 18021224, 4553030, 8725559. MetaNetX MNXR105407. Closed in the default model.
- GSH [cytosol] + HCO3- [cytosol] + thyroxine [extracellular] <-> GSH [extracellular] + HCO3- [extracellular] + thyroxine [cytosol]. MAR06097, encoded by SLCO1A2 and SLCO1B3. PMID 11076394, 11076396, 14579113. MetaNetX MNXR106091.
- GSH [cytosol] + HCO3- [cytosol] + triiodothyronine [extracellular] <-> GSH [extracellular] + HCO3- [extracellular] + triiodothyronine [cytosol]. MAR06099, encoded by SLCO1A2 and SLCO1B3. PMID 11076394, 11076396, 14579113. MetaNetX MNXR106092.
- GSH [cytosol] + HCO3- [cytosol] + leukotriene C4 [extracellular] <-> GSH [extracellular] + HCO3- [extracellular] + leukotriene C4 [cytosol]. MAR06103, encoded by SLCO1B1. PMID 11076394, 11076396, 14579113. MetaNetX MNXR106095.
- 20-hydroxy-arachidonate [cytosol] + GSH [extracellular] + HCO3- [extracellular] -> 20-hydroxy-arachidonate [extracellular] + GSH [cytosol] + HCO3- [cytosol]. MAR06220, encoded by SLCO2A1. PMID 11076394, 11076396, 14579113. MetaNetX MNXR106212. Closed in the default model.
- ATP [cytosol] + GSH [cytosol] + H2O [cytosol] -> ADP [cytosol] + GSH [mitochondria] + H+ [cytosol] + Pi [cytosol]. MAR08771, no gene assigned. Rhea 29792, 29791; MetaNetX MNXR100447. Closed in the default model.
- AKG [cytosol] + GSH [mitochondria] <-> AKG [mitochondria] + GSH [cytosol]. MAR06391, encoded by SLC25A11. PMID 15845418. MetaNetX MNXR106328.
- 2-oxoadipate [cytosol] + AKG [mitochondria] <-> 2-oxoadipate [mitochondria] + AKG [cytosol]. MAR04237, encoded by SLC25A21. PMID 14598172. MetaNetX MNXR94819.
- AKG [cytosol] + pyruvate [extracellular] -> AKG [extracellular] + pyruvate [cytosol]. MAR06014, encoded by SLC16A8 or SLC16A6 or SLC16A7 or SLC16A3 or SLC16A1 or SLC16A4 or SLC16A5. PMID 12739169. MetaNetX MNXR105995. Closed in the default model.
- AKG [extracellular] + Na+ [extracellular] -> AKG [cytosol] + Na+ [cytosol]. MAR04933, encoded by SLC25A19. PMID 11287335, 11327718. MetaNetX MNXR95660.
- acetate [extracellular] + AKG [cytosol] -> acetate [cytosol] + AKG [extracellular]. MAR06022, encoded by SLC16A8 or SLC16A6 or SLC16A7 or SLC16A3 or SLC16A1 or SLC16A4 or SLC16A5. PMID 12739169. MetaNetX MNXR106003. Closed in the default model.
- acetate [cytosol] + acetoacetate [extracellular] -> acetate [extracellular] + acetoacetate [cytosol]. MAR06001, encoded by SLC16A8 or SLC16A6 or SLC16A7 or SLC16A3 or SLC16A1 or SLC16A4 or SLC16A5. PMID 12739169. MetaNetX MNXR105982. Closed in the default model.
- acetate [extracellular] + Na+ [extracellular] -> acetate [cytosol] + Na+ [cytosol]. MAR04934, no gene assigned. PMID 12107270, 12739169, 12829793, 17245649, 18375207, 8476015, 8557697, 9786900. MetaNetX MNXR95430. Closed in the default model.
- acetate [cytosol] + pyruvate [extracellular] <-> acetate [extracellular] + pyruvate [cytosol]. MAR06015, encoded by SLC16A8 or SLC16A6 or SLC16A7 or SLC16A3 or SLC16A1 or SLC16A4 or SLC16A5. PMID 12739169. MetaNetX MNXR105996.
- acetate [extracellular] + H+ [extracellular] -> acetate [cytosol] + H+ [cytosol]. MAR04935, encoded by SLC16A8 or SLC16A6 or SLC16A7 or SLC16A3 or SLC16A1 or SLC16A4 or SLC16A5. PMID 12107270, 12739169, 12829793, 17173541, 17245649, 18305372, 18375207, 8476015, 8557697, 9651205, 9786900. MetaNetX MNXR95429. Closed in the default model.
- acetate [cytosol] + formate [extracellular] -> acetate [extracellular] + formate [cytosol]. MAR06031, encoded by SLC16A8 or SLC16A6 or SLC16A7 or SLC16A3 or SLC16A1 or SLC16A4 or SLC16A5. PMID 12739169. MetaNetX MNXR106012. Closed in the default model.
- 2-hydroxybutyrate [cytosol] + acetate [extracellular] -> 2-hydroxybutyrate [extracellular] + acetate [cytosol]. MAR06008, encoded by SLC16A8 or SLC16A6 or SLC16A7 or SLC16A3 or SLC16A1 or SLC16A4 or SLC16A5. PMID 12739169. MetaNetX MNXR105989. Closed in the default model.
- 2-hydroxybutyrate [cytosol] + acetoacetate [extracellular] <-> 2-hydroxybutyrate [extracellular] + acetoacetate [cytosol]. MAR06006, encoded by SLC16A8 or SLC16A6 or SLC16A7 or SLC16A3 or SLC16A1 or SLC16A4 or SLC16A5. PMID 12739169. MetaNetX MNXR105987.
- (R)-3-hydroxybutanoate [cytosol] + 2-hydroxybutyrate [extracellular] -> (R)-3-hydroxybutanoate [extracellular] + 2-hydroxybutyrate [cytosol]. MAR06054, encoded by SLC16A8 or SLC16A6 or SLC16A7 or SLC16A3 or SLC16A1 or SLC16A4 or SLC16A5. PMID 12739169. MetaNetX MNXR106035. Closed in the default model.
- (R)-3-hydroxybutanoate [extracellular] + H+ [extracellular] -> (R)-3-hydroxybutanoate [cytosol] + H+ [cytosol]. MAR05018, encoded by SLC16A8 or SLC16A6 or SLC16A7 or SLC16A3 or SLC16A1 or SLC16A4 or SLC16A5. PMID 12739169, 18305372. MetaNetX MNXR96249. Closed in the default model.
- (R)-3-hydroxybutanoate [cytosol] + pyruvate [extracellular] <-> (R)-3-hydroxybutanoate [extracellular] + pyruvate [cytosol]. MAR06021, encoded by SLC16A8 or SLC16A6 or SLC16A7 or SLC16A3 or SLC16A1 or SLC16A4 or SLC16A5. PMID 12739169. MetaNetX MNXR106002.
- (R)-3-hydroxybutanoate [cytosol] + propanoate [extracellular] <-> (R)-3-hydroxybutanoate [extracellular] + propanoate [cytosol]. MAR06045, encoded by SLC16A8 or SLC16A6 or SLC16A7 or SLC16A3 or SLC16A1 or SLC16A4 or SLC16A5. PMID 12739169. MetaNetX MNXR106026.
- propanoate [cytosol] + pyruvate [extracellular] -> propanoate [extracellular] + pyruvate [cytosol]. MAR06017, encoded by SLC16A8 or SLC16A6 or SLC16A7 or SLC16A3 or SLC16A1 or SLC16A4 or SLC16A5. PMID 12739169. MetaNetX MNXR105998. Closed in the default model.
- acetoacetate [cytosol] + propanoate [extracellular] -> acetoacetate [extracellular] + propanoate [cytosol]. MAR06003, encoded by SLC16A8 or SLC16A6 or SLC16A7 or SLC16A3 or SLC16A1 or SLC16A4 or SLC16A5. PMID 12739169. MetaNetX MNXR105984. Closed in the default model.
- acetoacetate [extracellular] + H+ [extracellular] -> acetoacetate [cytosol] + H+ [cytosol]. MAR04976, encoded by SLC16A8 or SLC16A6 or SLC16A7 or SLC16A3 or SLC16A1 or SLC16A4 or SLC16A5. PMID 12107270, 12739169, 12829793, 17173541, 17245649, 18305372, 18375207, 8476015, 8557697, 9786900. MetaNetX MNXR95207. Closed in the default model.
- acetoacetate [cytosol] + pyruvate [extracellular] <-> acetoacetate [extracellular] + pyruvate [cytosol]. MAR06000, encoded by SLC16A8 or SLC16A6 or SLC16A7 or SLC16A3 or SLC16A1 or SLC16A4 or SLC16A5. PMID 12739169. MetaNetX MNXR105475.
- acetoacetate [extracellular] + L-lactate [cytosol] -> acetoacetate [cytosol] + L-lactate [extracellular]. MAR06004, encoded by SLC16A8 or SLC16A6 or SLC16A7 or SLC16A3 or SLC16A1 or SLC16A4 or SLC16A5. PMID 12739169. MetaNetX MNXR105985. Closed in the default model.
- acetoacetate [cytosol] + formate [extracellular] -> acetoacetate [extracellular] + formate [cytosol]. MAR06002, encoded by SLC16A8 or SLC16A6 or SLC16A7 or SLC16A3 or SLC16A1 or SLC16A4 or SLC16A5. PMID 12739169. MetaNetX MNXR105983. Closed in the default model.
- acetoacetate [extracellular] + AKG [cytosol] -> acetoacetate [cytosol] + AKG [extracellular]. MAR06025, encoded by SLC16A8 or SLC16A6 or SLC16A7 or SLC16A3 or SLC16A1 or SLC16A4 or SLC16A5. PMID 12739169. MetaNetX MNXR106006. Closed in the default model.
- acetoacetate [cytosol] + retinoate [extracellular] -> acetoacetate [extracellular] + retinoate [cytosol]. MAR06005, encoded by SLC16A8 or SLC16A6 or SLC16A7 or SLC16A3 or SLC16A1 or SLC16A4 or SLC16A5. PMID 12739169. MetaNetX MNXR105986. Closed in the default model.
- (R)-3-hydroxybutanoate [cytosol] + acetoacetate [extracellular] -> (R)-3-hydroxybutanoate [extracellular] + acetoacetate [cytosol]. MAR06047, encoded by SLC16A8 or SLC16A6 or SLC16A7 or SLC16A3 or SLC16A1 or SLC16A4 or SLC16A5. PMID 12739169. MetaNetX MNXR106028. Closed in the default model.
- acetoacetate [cytosol] + butyrate [extracellular] -> acetoacetate [extracellular] + butyrate [cytosol]. MAR06046, encoded by SLC16A8 or SLC16A6 or SLC16A7 or SLC16A3 or SLC16A1 or SLC16A4 or SLC16A5. PMID 12739169. MetaNetX MNXR106027. Closed in the default model.
- butyrate [cytosol] + pyruvate [extracellular] -> butyrate [extracellular] + pyruvate [cytosol]. MAR06019, encoded by SLC16A8 or SLC16A6 or SLC16A7 or SLC16A3 or SLC16A1 or SLC16A4 or SLC16A5. PMID 12739169. MetaNetX MNXR106000. Closed in the default model.
- butyrate [extracellular] -> butyrate [cytosol]. MAR00155, encoded by SLC27A6 or FABP3 or SLC27A1 or CD36 or SLC27A3 or FABP2 or FABP1 or FABP7 or FABP5 or SLC27A4 or FABP6 or FABP4 or FABP12 or FABP9. Closed in the default model.
- butyrate [cytosol] + formate [extracellular] -> butyrate [extracellular] + formate [cytosol]. MAR06039, encoded by SLC16A8 or SLC16A6 or SLC16A7 or SLC16A3 or SLC16A1 or SLC16A4 or SLC16A5. PMID 12739169. MetaNetX MNXR106020. Closed in the default model.
- 2-hydroxybutyrate [cytosol] + butyrate [extracellular] -> 2-hydroxybutyrate [extracellular] + butyrate [cytosol]. MAR06012, encoded by SLC16A8 or SLC16A6 or SLC16A7 or SLC16A3 or SLC16A1 or SLC16A4 or SLC16A5. PMID 12739169. MetaNetX MNXR105993. Closed in the default model.
- 2-hydroxybutyrate [extracellular] + H+ [extracellular] -> 2-hydroxybutyrate [cytosol] + H+ [cytosol]. MAR08075, encoded by SLC16A7 or SLC16A3 or SLC16A1. MetaNetX MNXR94797. Closed in the default model.
- 2-hydroxybutyrate [cytosol] + pyruvate [extracellular] -> 2-hydroxybutyrate [extracellular] + pyruvate [cytosol]. MAR06007, encoded by SLC16A8 or SLC16A6 or SLC16A7 or SLC16A3 or SLC16A1 or SLC16A4 or SLC16A5. PMID 12739169. MetaNetX MNXR105988. Closed in the default model.
- formate [cytosol] + pyruvate [extracellular] <-> formate [extracellular] + pyruvate [cytosol]. MAR06016, encoded by SLC16A8 or SLC16A6 or SLC16A7 or SLC16A3 or SLC16A1 or SLC16A4 or SLC16A5. PMID 12739169. MetaNetX MNXR105997.
- 2-hydroxybutyrate [cytosol] + formate [extracellular] -> 2-hydroxybutyrate [extracellular] + formate [cytosol]. MAR06009, encoded by SLC16A8 or SLC16A6 or SLC16A7 or SLC16A3 or SLC16A1 or SLC16A4 or SLC16A5. PMID 12739169. MetaNetX MNXR105990. Closed in the default model.
- formate [cytosol] + propanoate [extracellular] -> formate [extracellular] + propanoate [cytosol]. MAR06037, encoded by SLC16A8 or SLC16A6 or SLC16A7 or SLC16A3 or SLC16A1 or SLC16A4 or SLC16A5. PMID 12739169. MetaNetX MNXR106018. Closed in the default model.
- AKG [cytosol] + formate [extracellular] -> AKG [extracellular] + formate [cytosol]. MAR06023, encoded by SLC16A8 or SLC16A6 or SLC16A7 or SLC16A3 or SLC16A1 or SLC16A4 or SLC16A5. PMID 12739169. MetaNetX MNXR106004. Closed in the default model.
- AKG [extracellular] + 3 Na+ [extracellular] -> AKG [cytosol] + 3 Na+ [cytosol]. MAR05992, encoded by SLC13A3. PMID 12739168, 12915942. MetaNetX MNXR95662. Closed in the default model.
- AKG [cytosol] + propanoate [extracellular] -> AKG [extracellular] + propanoate [cytosol]. MAR06024, encoded by SLC16A8 or SLC16A6 or SLC16A7 or SLC16A3 or SLC16A1 or SLC16A4 or SLC16A5. PMID 12739169. MetaNetX MNXR106005. Closed in the default model.
- (R)-3-hydroxybutanoate [cytosol] + AKG [extracellular] -> (R)-3-hydroxybutanoate [extracellular] + AKG [cytosol]. MAR06029, encoded by SLC16A8 or SLC16A6 or SLC16A7 or SLC16A3 or SLC16A1 or SLC16A4 or SLC16A5. PMID 12739169. MetaNetX MNXR106010. Closed in the default model.
- AKG [cytosol] + L-lactate [extracellular] -> AKG [extracellular] + L-lactate [cytosol]. MAR06026, encoded by SLC16A8 or SLC16A6 or SLC16A7 or SLC16A3 or SLC16A1 or SLC16A4 or SLC16A5. PMID 12739169. MetaNetX MNXR106007. Closed in the default model.
- 2-hydroxybutyrate [cytosol] + AKG [extracellular] -> 2-hydroxybutyrate [extracellular] + AKG [cytosol]. MAR06030, encoded by SLC16A8 or SLC16A6 or SLC16A7 or SLC16A3 or SLC16A1 or SLC16A4 or SLC16A5. PMID 12739169. MetaNetX MNXR106011. Closed in the default model.
- AKG [cytosol] + butyrate [extracellular] -> AKG [extracellular] + butyrate [cytosol]. MAR06027, encoded by SLC16A8 or SLC16A6 or SLC16A7 or SLC16A3 or SLC16A1 or SLC16A4 or SLC16A5. PMID 12739169. MetaNetX MNXR106008. Closed in the default model.
- AKG [cytosol] + 4-hydroxy-2-quinolinecarboxylic acid [extracellular] <-> 4-hydroxy-2-quinolinecarboxylic acid [cytosol] + AKG [extracellular]. Transport of Kynurenic Acid, encoded by SLC22A8 or SLC22A6.
- 2-oxoadipate [cytosol] + AKG [extracellular] <-> AKG [cytosol] + 2-oxoadipate [extracellular]. Transport of 2-Oxoadipate by Alpha-Ketoglutarate Antiport (EC 3.1.1.4), no gene assigned.
- AKG [cytosol] + retinoate [extracellular] -> AKG [extracellular] + retinoate [cytosol]. MAR06028, encoded by SLC16A8 or SLC16A6 or SLC16A7 or SLC16A3 or SLC16A1 or SLC16A4 or SLC16A5. PMID 12739169. MetaNetX MNXR106009. Closed in the default model.
- AKG [extracellular] + homovanillate [cytosol] <-> AKG [cytosol] + homovanillate [extracellular]. Transport of Homovanillate by Oat3, encoded by SLC22A8. PMID 11967025, 12679720, 21865262.
- AKG [cytosol] + dehydroepiandrosterone sulfate [extracellular] -> AKG [extracellular] + dehydroepiandrosterone sulfate [cytosol]. MAR09623, encoded by SLC22A7 or SLC22A11. Closed in the default model.
- AKG [extracellular] + 3-Hydroxy-Glutarate [cytosol] <-> AKG [cytosol] + 3-Hydroxy-Glutarate [extracellular]. Transport of 3-Hydroxy-Glutarate, Extracellular, Antiport, encoded by SLC22A8.
- AKG [cytosol] + estrone 3-sulfate [extracellular] -> AKG [extracellular] + estrone 3-sulfate [cytosol]. MAR09624, encoded by SLC22A7 or SLC22A11. Closed in the default model.
- AKG [extracellular] + 2-Hydroxy-Glutarate [cytosol] -> AKG [cytosol] + 2-Hydroxy-Glutarate [extracellular]. Transport of 2-Hydroxy-Glutarate, Extracellular, Antiport, encoded by SLC22A8. Closed in the default model.
- AKG [cytosol] + L-2-aminoadipate [mitochondria] -> AKG [mitochondria] + L-2-aminoadipate [cytosol]. MAR08022, encoded by SLC25A21. MetaNetX MNXR94780. Closed in the default model.
- AKG [cytosol] + succinate [mitochondria] <-> AKG [mitochondria] + succinate [cytosol]. MAR04851, encoded by SLC25A10. PMID 14598172, 17173541, 18406340, 10585886, 4424886, 4441366, 5099217, 8329439. MetaNetX MNXR105393.
- AKG [cytosol] + malate [mitochondria] <-> AKG [mitochondria] + malate [cytosol]. MAR04852, encoded by SLC25A11. PMID 14598172, 17173541, 18406340, 10585886, 4424886, 4441366, 5099217, 8329439. MetaNetX MNXR95659.
- AKG [mitochondria] + citrate [cytosol] + H+ [cytosol] -> AKG [cytosol] + citrate [mitochondria] + H+ [mitochondria]. MAR06286, encoded by SLC25A1. PMID 14598172. MetaNetX MNXR106262.
- AKG [cytosol] + Pi [mitochondria] -> AKG [mitochondria] + Pi [cytosol]. MAR06330, encoded by SLC25A10. PMID 14598172, 10585886, 4424886, 4441366, 5099217, 8329439. MetaNetX MNXR106292.
- AKG [mitochondria] + H+ [cytosol] + isocitrate [cytosol] -> AKG [cytosol] + H+ [mitochondria] + isocitrate [mitochondria]. MAR06289, encoded by SLC25A1. PMID 14598172. MetaNetX MNXR106265.
- AKG [cytosol] + isocitrate [peroxisome] -> AKG [peroxisome] + isocitrate [cytosol]. MAR00713, encoded by HIF1A. PMID 16919238, 14598172, 18406340, 8132483, 16919238, 17173541. MetaNetX MNXR95658.
- citrate [cytosol] + isocitrate [mitochondria] <-> citrate [mitochondria] + isocitrate [cytosol]. MAR04972, encoded by SLC25A1. PMID 14598172. MetaNetX MNXR96755.
- citrate [mitochondria] + H+ [mitochondria] + malate [cytosol] -> citrate [cytosol] + H+ [cytosol] + malate [mitochondria]. MAR04964, encoded by SLC25A1. PMID 14598172, 18406340, 8132483, 16919238, 17173541. MetaNetX MNXR96753.
- citrate [mitochondria] + PEP [cytosol] <-> citrate [cytosol] + PEP [mitochondria]. MAR04971, encoded by SLC25A1. PMID 14598172. MetaNetX MNXR96754.
- cis-aconitate [cytosol] + citrate [mitochondria] <-> cis-aconitate [mitochondria] + citrate [cytosol]. MAR06276, encoded by SLC25A1. PMID 14598172. MetaNetX MNXR106253.
- cis-aconitate [cytosol] + isocitrate [mitochondria] <-> cis-aconitate [mitochondria] + isocitrate [cytosol]. MAR06277, encoded by SLC25A1. PMID 14598172. MetaNetX MNXR106254.
- cis-aconitate [mitochondria] + PEP [cytosol] <-> cis-aconitate [cytosol] + PEP [mitochondria]. MAR06298, encoded by SLC25A1. PMID 14598172. MetaNetX MNXR106274.
- AKG [mitochondria] + cis-aconitate [cytosol] + H+ [cytosol] -> AKG [cytosol] + cis-aconitate [mitochondria] + H+ [mitochondria]. MAR06293, encoded by SLC25A1. PMID 14598172. MetaNetX MNXR106269.
- AKG [cytosol] -> AKG [peroxisome]. MAR07797, no gene assigned. MetaNetX MNXR95663. Closed in the default model.
- AKG [cytosol] + isocitrate [mitochondria] <-> AKG [mitochondria] + isocitrate [cytosol]. Mitochondrial Carrier (Mc) Tcdb:2.A.29.7.2, encoded by SLC25A1. PMID 14598172, 16919238, 17173541, 18406340, 8132483. MetaNetX MNXR95658.
- AKG [cytosol] + citrate [mitochondria] <-> AKG [mitochondria] + citrate [cytosol]. Mitochondrial Carrier (Mc) Tcdb:2.A.29.7.2, encoded by SLC25A1. PMID 14598172, 16919238, 17173541, 18406340, 8132483. MetaNetX MNXR95654.
- AKG [cytosol] + cis-aconitate [mitochondria] <-> AKG [mitochondria] + cis-aconitate [cytosol]. Mitochondrial Carrier (Mc) Tcdb:2.A.29.7.2, encoded by SLC25A1. PMID 14598172, 16919238, 17173541, 18406340, 8132483. MetaNetX MNXR106258.
- cis-aconitate [cytosol] + H+ [cytosol] + succinate [mitochondria] -> cis-aconitate [mitochondria] + H+ [mitochondria] + succinate [cytosol]. MAR06294, encoded by SLC25A1. PMID 14598172. MetaNetX MNXR106270.
- cis-aconitate [mitochondria] + succinate [cytosol] <-> cis-aconitate [cytosol] + succinate [mitochondria]. Mitochondrial Carrier (Mc) Tcdb:2.A.29.7.2, encoded by SLC25A1. PMID 14598172, 16919238, 17173541, 18406340, 8132483. MetaNetX MNXR106259.
- cis-aconitate [cytosol] + H+ [cytosol] + malate [mitochondria] -> cis-aconitate [mitochondria] + H+ [mitochondria] + malate [cytosol]. MAR06295, encoded by SLC25A1. PMID 14598172. MetaNetX MNXR106271.
- cis-aconitate [mitochondria] + malate [cytosol] <-> cis-aconitate [cytosol] + malate [mitochondria]. Mitochondrial Carrier (Mc) Tcdb:2.A.29.7.2, encoded by SLC25A1. PMID 14598172, 16919238, 17173541, 18406340, 8132483. MetaNetX MNXR106260.
- cis-aconitate [cytosol] + H+ [cytosol] + oxalate [mitochondria] -> cis-aconitate [mitochondria] + H+ [mitochondria] + oxalate [cytosol]. MAR06296, encoded by SLC25A1. PMID 14598172. MetaNetX MNXR106272.
- cis-aconitate [mitochondria] + oxalate [cytosol] <-> cis-aconitate [cytosol] + oxalate [mitochondria]. Mitochondrial Carrier (Mc) Tcdb:2.A.29.7.2, encoded by SLC25A1. PMID 14598172, 16919238, 17173541, 18406340, 8132483. MetaNetX MNXR106261.
- cis-aconitate [cytosol] + 3 Na+ [cytosol] -> 3 Na+ [extracellular] + cis-aconitate [extracellular]. Transport of Cis-Aconitate, Extracellular, no gene assigned. Closed in the default model.
- citrate [cytosol] + H+ [cytosol] + oxalate [mitochondria] -> citrate [mitochondria] + H+ [mitochondria] + oxalate [cytosol]. MAR06288, encoded by SLC25A1. PMID 14598172. MetaNetX MNXR106264.
- citrate [mitochondria] -> citrate [cytosol]. MAR04957, no gene assigned. Closed in the default model.
- citrate [cytosol] + H+ [cytosol] + succinate [mitochondria] -> citrate [mitochondria] + H+ [mitochondria] + succinate [cytosol]. MAR06287, encoded by SLC25A1. PMID 14598172. MetaNetX MNXR106263.
- citrate [cytosol] + malate [mitochondria] <-> citrate [mitochondria] + malate [cytosol]. Citrate Transport, Mitochondrial (EC 4.2.1.56), encoded by SLC25A1. PMID 14598172. MetaNetX MNXR96753.
- citrate [cytosol] + succinate [mitochondria] <-> citrate [mitochondria] + succinate [cytosol]. Mitochondrial Carrier (Mc) Tcdb:2.A.29.7.2, encoded by SLC25A1. PMID 14598172, 16919238, 17173541, 18406340, 8132483. Rhea 28838, 28835; MetaNetX MNXR96752.
- citrate [mitochondria] + oxalate [cytosol] <-> citrate [cytosol] + oxalate [mitochondria]. Mitochondrial Carrier (Mc) Tcdb:2.A.29.7.2, encoded by SLC25A1. PMID 14598172, 16919238, 17173541, 18406340, 8132483. MetaNetX MNXR106255.
- H+ [cytosol] + isocitrate [cytosol] + oxalate [mitochondria] -> H+ [mitochondria] + isocitrate [mitochondria] + oxalate [cytosol]. MAR06292, encoded by SLC25A1. PMID 14598172. MetaNetX MNXR106268.
- isocitrate [mitochondria] + PEP [cytosol] <-> isocitrate [cytosol] + PEP [mitochondria]. MAR06297, encoded by SLC25A1. PMID 14598172. MetaNetX MNXR106273.
- H+ [cytosol] + isocitrate [cytosol] + succinate [mitochondria] -> H+ [mitochondria] + isocitrate [mitochondria] + succinate [cytosol]. MAR06290, encoded by SLC25A1. PMID 14598172. MetaNetX MNXR106266.
- isocitrate [mitochondria] + malate [cytosol] <-> isocitrate [cytosol] + malate [mitochondria]. Mitochondrial Carrier (Mc) Tcdb:2.A.29.7.2, encoded by SLC25A1. PMID 14598172, 16919238, 17173541, 18406340, 8132483. MetaNetX MNXR101344.
- H+ [cytosol] + isocitrate [cytosol] + malate [mitochondria] -> H+ [mitochondria] + isocitrate [mitochondria] + malate [cytosol]. MAR06291, encoded by SLC25A1. PMID 14598172. MetaNetX MNXR106267.
- isocitrate [mitochondria] + succinate [cytosol] <-> isocitrate [cytosol] + succinate [mitochondria]. Mitochondrial Carrier (Mc) Tcdb:2.A.29.7.2, encoded by SLC25A1. PMID 14598172, 16919238, 17173541, 18406340, 8132483. MetaNetX MNXR106256.
- isocitrate [cytosol] <-> isocitrate [peroxisome]. MAR06986, no gene assigned.
- isocitrate [mitochondria] + oxalate [cytosol] <-> isocitrate [cytosol] + oxalate [mitochondria]. Mitochondrial Carrier (Mc) Tcdb:2.A.29.7.2, encoded by SLC25A1. PMID 14598172, 16919238, 17173541, 18406340, 8132483. MetaNetX MNXR106257.
- isocitrate [extracellular] <-> isocitrate [cytosol]. Transport of Isocitrate, no gene assigned.
- fumarate [cytosol] + succinate [mitochondria] <-> fumarate [mitochondria] + succinate [cytosol]. MAR04854, encoded by SLC25A10. PMID 14598172, 17173541, 18406340, 10585886, 4424886, 4441366, 5099217, 8329439. Rhea 29326, 29323; MetaNetX MNXR104633.
- fumarate [cytosol] + malate [mitochondria] <-> fumarate [mitochondria] + malate [cytosol]. MAR04855, encoded by SLC25A11. PMID 14598172, 17173541, 18406340, 10585886, 4424886, 4441366, 5099217, 8329439. MetaNetX MNXR105394.
- fumarate [cytosol] + thiosulfate [mitochondria] <-> fumarate [mitochondria] + thiosulfate [cytosol]. MAR06521, encoded by SLC25A10. MetaNetX MNXR99710.
- fumarate [cytosol] + sulfite [mitochondria] <-> fumarate [mitochondria] + sulfite [cytosol]. MAR08741, encoded by SLC25A10. MetaNetX MNXR99716.
- fumarate [cytosol] + sulfate [mitochondria] <-> fumarate [mitochondria] + sulfate [cytosol]. MAR08742, encoded by SLC25A10. MetaNetX MNXR99710.
- 2 ATP [cytosol] + 2 H2O [cytosol] + sulfate [cytosol] -> 2 ADP [cytosol] + 2 H+ [cytosol] + 2 Pi [cytosol] + sulfate [extracellular]. MAR01913, no gene assigned. PMID 15297262. MetaNetX MNXR105437. Closed in the default model.
- HCO3- [cytosol] + sulfate [extracellular] -> HCO3- [extracellular] + sulfate [cytosol]. MAR01914, encoded by SLC26A3 or SLC26A8 or SLC26A1 or SLC26A7 or SLC26A2 or SLC26A9 or SLC26A11. PMID 12759755. Closed in the default model.
- glutathionyl-leukotriene C4 [cytosol] + HCO3- [cytosol] + lithocholate [extracellular] <-> glutathionyl-leukotriene C4 [extracellular] + HCO3- [extracellular] + lithocholate [cytosol]. MAR06068, encoded by SLCO1A2 and SLCO1B3. PMID 11076394, 11076396, 14579113. MetaNetX MNXR106063.
- glutathionyl-leukotriene C4 [cytosol] + HCO3- [cytosol] + taurolithocholate [extracellular] <-> glutathionyl-leukotriene C4 [extracellular] + HCO3- [extracellular] + taurolithocholate [cytosol]. MAR06071, encoded by SLCO1A2 and SLCO1B3. PMID 11076394, 11076396, 14579113. MetaNetX MNXR106066.
- glutathionyl-leukotriene C4 [cytosol] + glycolithocholate [extracellular] + HCO3- [cytosol] <-> glutathionyl-leukotriene C4 [extracellular] + glycolithocholate [cytosol] + HCO3- [extracellular]. MAR06074, encoded by SLCO1A2 and SLCO1B3. PMID 11076394, 11076396, 14579113. MetaNetX MNXR106069.
- glutathionyl-leukotriene C4 [cytosol] + HCO3- [cytosol] + ursodeoxycholate [extracellular] <-> glutathionyl-leukotriene C4 [extracellular] + HCO3- [extracellular] + ursodeoxycholate [cytosol]. MAR06077, encoded by SLCO1A2 and SLCO1B3. PMID 11076394, 11076396, 14579113. MetaNetX MNXR106072.
- glutathionyl-leukotriene C4 [cytosol] + HCO3- [cytosol] + tauroursodeoxycholate [extracellular] <-> glutathionyl-leukotriene C4 [extracellular] + HCO3- [extracellular] + tauroursodeoxycholate [cytosol]. MAR06080, encoded by SLCO1A2 and SLCO1B3. PMID 11076394, 11076396, 14579113. MetaNetX MNXR106075.
- glutathionyl-leukotriene C4 [cytosol] + glycoursodeoxycholate [extracellular] + HCO3- [cytosol] <-> glutathionyl-leukotriene C4 [extracellular] + glycoursodeoxycholate [cytosol] + HCO3- [extracellular]. MAR06083, encoded by SLCO1A2 and SLCO1B3. PMID 11076394, 11076396, 14579113. MetaNetX MNXR106078.
- glutathionyl-leukotriene C4 [cytosol] + HCO3- [cytosol] + sulfochenodeoxycholate [extracellular] <-> glutathionyl-leukotriene C4 [extracellular] + HCO3- [extracellular] + sulfochenodeoxycholate [cytosol]. MAR06092, encoded by SLCO1A2 and SLCO1B3. PMID 11076394, 11076396, 14579113. MetaNetX MNXR106087.
- estrone 3-sulfate [extracellular] + glutathionyl-leukotriene C4 [cytosol] + HCO3- [cytosol] <-> estrone 3-sulfate [cytosol] + glutathionyl-leukotriene C4 [extracellular] + HCO3- [extracellular]. MAR06130, encoded by SLCO1B1. PMID 14579113, 11076396. MetaNetX MNXR106121.
- estrone 3-sulfate [cytosol] -> estrone 3-sulfate [endoplasmic reticulum]. MAR07944, no gene assigned. Closed in the default model.
- ATP [cytosol] + estrone 3-sulfate [cytosol] + H2O [cytosol] -> ADP [cytosol] + estrone 3-sulfate [extracellular] + H+ [cytosol] + Pi [cytosol]. Estrone-Sulphate Transport by ABCa11, encoded by ABCC11. Rhea 61349, 61348. Closed in the default model.
- estrone 3-sulfate [extracellular] + HCO3- [cytosol] -> estrone 3-sulfate [cytosol] + HCO3- [extracellular]. MAR06129, encoded by SLCO1A2 or SLCO4A1 or SLCO1B3 or SLCO1B1 or SLCO2B1 or SLCO1C1 or SLCO3A1. MetaNetX MNXR97961. Closed in the default model.
- HCO3- [cytosol] + lithocholate [extracellular] + S-glutathionyl-ethacrynic acid [cytosol] <-> HCO3- [extracellular] + lithocholate [cytosol] + S-glutathionyl-ethacrynic acid [extracellular]. MAR06070, encoded by SLCO1A2 and SLCO1B3. PMID 11076394, 11076396, 14579113. MetaNetX MNXR106065.
- HCO3- [cytosol] + S-glutathionyl-ethacrynic acid [cytosol] + sulfotaurolithocholate [extracellular] <-> HCO3- [extracellular] + S-glutathionyl-ethacrynic acid [extracellular] + sulfotaurolithocholate [cytosol]. MAR06091, encoded by SLCO1A2 and SLCO1B3. PMID 11076394, 11076396, 14579113. MetaNetX MNXR106086.
- dehydroepiandrosterone sulfate [extracellular] + glutathionyl-leukotriene C4 [cytosol] + HCO3- [cytosol] <-> dehydroepiandrosterone sulfate [cytosol] + glutathionyl-leukotriene C4 [extracellular] + HCO3- [extracellular]. MAR06133, encoded by SLCO1B1. PMID 14579113, 11076396. MetaNetX MNXR106124.
- dehydroepiandrosterone sulfate [cytosol] -> dehydroepiandrosterone sulfate [endoplasmic reticulum]. MAR07951, no gene assigned. MetaNetX MNXR97401. Closed in the default model.
- ATP [cytosol] + dehydroepiandrosterone sulfate [cytosol] + H2O [cytosol] -> ADP [cytosol] + dehydroepiandrosterone sulfate [extracellular] + H+ [cytosol] + Pi [cytosol]. Dhea Transport by ABCa11, encoded by ABCC11. Closed in the default model.
- dehydroepiandrosterone sulfate [extracellular] + HCO3- [cytosol] + S-glutathionyl-2-4-dinitrobenzene [cytosol] -> dehydroepiandrosterone sulfate [cytosol] + HCO3- [extracellular] + S-glutathionyl-2-4-dinitrobenzene [extracellular]. MAR06134, encoded by SLCO1B1. PMID 14579113, 11076396. MetaNetX MNXR106125. Closed in the default model.
- glutathionyl-leukotriene C4 [cytosol] + HCO3- [cytosol] + LTD4 [extracellular] <-> glutathionyl-leukotriene C4 [extracellular] + HCO3- [extracellular] + LTD4 [cytosol]. MAR06139, encoded by SLCO1B1. PMID 14579113, 11076396. MetaNetX MNXR106130.
- 20-hydroxy-arachidonate [cytosol] + glutathionyl-leukotriene C4 [extracellular] + HCO3- [extracellular] -> 20-hydroxy-arachidonate [extracellular] + glutathionyl-leukotriene C4 [cytosol] + HCO3- [cytosol]. MAR06142, encoded by SLCO1B1. PMID 14579113, 11076396. MetaNetX MNXR106133. Closed in the default model.
- glutathionyl-leukotriene C4 [cytosol] + HCO3- [cytosol] + noradrenaline [extracellular] -> glutathionyl-leukotriene C4 [extracellular] + HCO3- [extracellular] + noradrenaline [cytosol]. MAR01898, encoded by SLC7A9 or SLCO1A2 or SLCO1B3. PMID 14579113. MetaNetX MNXR106300. Closed in the default model.
- glutathionyl-leukotriene C4 [cytosol] + HCO3- [cytosol] + thromboxane B2 [extracellular] <-> glutathionyl-leukotriene C4 [extracellular] + HCO3- [extracellular] + thromboxane B2 [cytosol]. MAR06145, encoded by SLCO1B1. PMID 14579113, 11076396. MetaNetX MNXR106136.
- glutathionyl-leukotriene C4 [cytosol] + HCO3- [cytosol] + leukotriene F4 [extracellular] <-> glutathionyl-leukotriene C4 [extracellular] + HCO3- [extracellular] + leukotriene F4 [cytosol]. MAR06157, encoded by SLCO1B1. PMID 14579113, 11076396. MetaNetX MNXR106148.
- glutathionyl-leukotriene C4 [cytosol] + HCO3- [cytosol] + prostaglandin F2alpha [extracellular] <-> glutathionyl-leukotriene C4 [extracellular] + HCO3- [extracellular] + prostaglandin F2alpha [cytosol]. MAR06199, encoded by SLCO1B1. PMID 14579113, 11076396. MetaNetX MNXR106190.
- 20-hydroxy-arachidonate [cytosol] + HCO3- [extracellular] + S-glutathionyl-2-4-dinitrobenzene [extracellular] -> 20-hydroxy-arachidonate [extracellular] + HCO3- [cytosol] + S-glutathionyl-2-4-dinitrobenzene [cytosol]. MAR06143, encoded by SLCO1B1. PMID 14579113, 11076396. MetaNetX MNXR106134. Closed in the default model.
- HCO3- [cytosol] + taurocholate [extracellular] -> HCO3- [extracellular] + taurocholate [cytosol]. MAR01878, encoded by SLCO1A2 or SLCO4A1 or SLCO1B3 or SLCO1B1. MetaNetX MNXR104742. Closed in the default model.
- 20-hydroxy-arachidonate [cytosol] + HCO3- [extracellular] + S-glutathionyl-ethacrynic acid [extracellular] -> 20-hydroxy-arachidonate [extracellular] + HCO3- [cytosol] + S-glutathionyl-ethacrynic acid [cytosol]. MAR06144, encoded by SLCO1B1. PMID 14579113, 11076396. MetaNetX MNXR106135. Closed in the default model.